AGORA2 Escherichia coli TA206: Vitamin B12 metabolism
Organism: Escherichia coli TA206
21 reactions and 13 genes.

1. adenosylcobinamide-phosphate synthase (ADCPS1), EC 6.3.1.10
   adenosyl-cobyric acid + 1-Aminopropan-2-ol + ATP => Adenosyl cobinamide + ADP + H+ + phosphate  (cytosol)
   Genes: 656440.3.1021.peg

2. Adenosyl cobinamide kinase (ADOCBIK), EC 2.7.1.156
   Adenosyl cobinamide + ATP => Adenosyl cobinamide phosphate + ADP + H+  (cytosol)
   Genes: ECKG_RS14900

3. Adenosyl cobinamide phosphate guanyltransferase (ACBIPGT), EC 2.7.1.156
   Adenosyl cobinamide phosphate + GTP + H+ => Adenosine-GDP-cobinamide + Diphosphate  (cytosol)
   Genes: 656440.3.1966_35.peg

4. Adenosylcobalamin 5-phosphate synthase (ADOCBLS), EC 3.1.3.73
   Adenosine-GDP-cobinamide + N1-(alpha-D-ribosyl)-5,6-dimethylbenzimidazole => Adenosylcobalamin + GMP + H+  (cytosol)
   Genes: 656440.3.1965_37.peg

5. cob(I)alamin adenosyltransferase (CBLAT), EC 2.5.1.17
   ATP + Cob(I)alamin + H+ <=> Adenosylcobalamin + triphosphate(5-)  (cytosol)

6. Cobinamide adenyltransferase (CBIAT), EC 2.5.1.17
   ATP + Cobinamide + H+ <=> Adenosyl cobinamide + triphosphate(5-)  (cytosol)
   Genes: ECKG_RS18095

7. Adenosyl cobinamide kinase (GTP) (ADOCBIK2), EC 2.7.1.156
   Adenosyl cobinamide + GTP => Adenosyl cobinamide phosphate + GDP + H+  (cytosol)
   Genes: ECKG_RS14900

8. adenosylcobinamide-phosphate synthase (ADCPS2), EC 6.3.1.10
   adenosyl-cobyric acid + D-1-Aminopropan-2-ol O-phosphate + ATP => Adenosyl cobinamide phosphate + ADP + H+ + phosphate  (cytosol)
   Genes: 656440.3.1021.peg

9. NADH cobIIalamin oxidoreductase (CBL2D), EC 1.16.1.4
   2 Cob(I)alamin + H+ + NAD+ <=> 2 Cob(II)alamin + NADH  (cytosol)
   Genes: ECKG_RS14795

10. precorrin-4 C11-methyltransferase (CPC4MT), EC 2.1.1.133
   S-Adenosyl-L-methionine + cobalt-precorrin 4 => S-Adenosyl-L-homocysteine + cobalt-precorrin 5 + H+  (cytosol)

11. S adenosyl L methionine precorrin 1 C methyltransferase (P1CM)
   S-Adenosyl-L-methionine + Precorrin 1 <=> S-Adenosyl-L-homocysteine + dihydrosirohydrochlorin  (cytosol)
   Genes: ECKG_RS07575

12. S adenosyl L methionine uroporphyrinogen III C methyltransferase (UPP3MT3)
   S-Adenosyl-L-methionine + Uroporphyrinogen III <=> S-Adenosyl-L-homocysteine + H+ + Precorrin 1  (cytosol)
   Genes: ECKG_RS07575

13. sirohydrochlorin dehydrogenase (NAD) (SHCHD2), EC 1.3.1.76, 2.1.1.107
   dihydrosirohydrochlorin + NAD+ => H+ + NADH + sirohydrochlorin  (cytosol)
   Genes: 656440.3.3607_1_2.peg or 656440.3.3607_1_2.peg

14. sirohydrochlorin ferrochelatase (SHCHF), EC 2.1.1.107, 1.3.1.76, 4.99.1.4
   Fe2+ + sirohydrochlorin => 3 H+ + Siroheme  (cytosol)
   Genes: ECKG_RS07575

15. precorrin-5 C1-methyltransferase (CPC5MT), EC 2.1.1.-
   S-Adenosyl-L-methionine + cobalt-precorrin 5 + H2O => Acetaldehyde + S-Adenosyl-L-homocysteine + cobalt-precorrin 6 + H+  (cytosol)

16. Oxygen Independent coproporphyrinogen-III oxidase (CPPPGO2), EC 1.3.99.22
   2 S-Adenosyl-L-methionine + Coproporphyrinogen III => 2 CO2 + 2 5-Deoxyadenosine + 2 L-methionine + Protoporphyrinogen IX  (cytosol)
   Genes: ECKG_RS04100

17. protoporphyrinogen oxidase (anaerobic) (PPPGO3), EC 1.3.3.4
   3 Fumarate + Protoporphyrinogen IX => Protoporphyrin + 3 Succinate  (cytosol)
   Genes: ECKG_RS04900

18. cob(II)yrinic acid a,c-diamide reductase (CYRDAR), EC 1.16.8.1
   2 Cob(II)yrinate a,c diamide + NADH => 2 Cob(I)yrinate a,c diamide + H+ + NAD+  (cytosol)

19. cob(I)yrinic acid a,c-diamide adenosyltransferase (CYRDAAT), EC 2.5.1.17
   ATP + Cob(I)yrinate a,c diamide + H+ => Adenosyl cobyrinate diamide + triphosphate(5-)  (cytosol)
   Genes: 656440.3.1174_29.peg or 656440.3.1982_31.peg

20. L threonine kinase (LTHRK), EC 2.7.1.177
   ATP + L-threonine => ADP + H+ + L-Threonine O-3-phosphate  (cytosol)

21. alpha-ribazole 5-phosphate phosphatase (RZ5PP), EC 3.1.3.-
   N1-(5-Phospho-alpha-D-ribosyl)-5,6-dimethylbenzimidazole + H2O => phosphate + N1-(alpha-D-ribosyl)-5,6-dimethylbenzimidazole  (cytosol)
   Genes: ECKG_RS21015

Genes: 656440.3.1966_35.peg, 656440.3.1021.peg, ECKG_RS14900, 656440.3.1965_37.peg, ECKG_RS18095, ECKG_RS14795, ECKG_RS04100, 656440.3.1174_29.peg, 656440.3.1982_31.peg, ECKG_RS07575, ECKG_RS04900, ECKG_RS21015, 656440.3.3607_1_2.peg